UREA CYCLE in an organism or community that the file does not name
Subsystem of reduced_model_S27 (LewisLabUCSD/iCHO3K), a genome-scale metabolic model of an organism or community that the file does not name. It holds 31 reactions and 33 genes.

1. arginase, EC 3.5.3.1
   l-argininium(1+) + h2o -> ornithine + urea ch4n2o  (cytosol)
   Genes: Arg1 or Arg2

2. glycine amidinotransferase (c), EC 2.1.4.1
   l-argininium(1+) + glycine <-> ornithine + guanidinoacetate  (cytosol)
   Genes: Gatm

3. guanidinoacetate N-methyltransferase (c), EC 2.1.1.2
   s-adenosyl-l-methionine + guanidinoacetate <-> proton + s-adenosyl-l-homocysteine + creatine cytosol  (cytosol)
   Genes: Gamt

4. ATP Creatine kinase (c), EC 2.7.3.2
   atp c10h12n5o13p3 + creatine cytosol <-> proton + adp c10h12n5o10p2 + phosphocreatine  (cytosol)
   Genes: Ckb or Ckm or LOC118237687

5. Creatine transport to/from mitochondria via diffusion
   creatine cytosol [cytosol] -> creatine cytosol [mitochondrion]

6. ATP Creatine kinase, EC 2.7.3.2
   atp c10h12n5o13p3 + creatine cytosol <-> proton + adp c10h12n5o10p2 + phosphocreatine  (mitochondrion)
   Genes: Ckmt2 or Ckmt1b

7. Phosphocreatine transport to/from mitochondria via diffusion
   phosphocreatine [mitochondrion] -> phosphocreatine [cytosol]

8. Ornithine Decarboxylase, EC 4.1.1.17
   proton + ornithine -> co2 + putrescine  (cytosol)
   Genes: Odc1

9. GapFill-R01920, EC 2.5.1.16
   s-adenosylmethioninamine + putrescine <-> proton + 5-methylthioadenosine + spermidine  (cytosol)
   Genes: Srm

10. RE0828
   h2o + o2 + spermidine -> ammonium + hydrogen peroxide + spermidine monoaldehyde 1  (cytosol)
   Genes: Aoc3

11. RE3367
   h2o + o2 + spermidine monoaldehyde 1 -> ammonium + hydrogen peroxide + spermidine dialdehyde  (cytosol)
   Genes: LOC100771382 or LOC100763954 or Aoc3

12. RE1897, EC 2.5.1.46
   nicotinamide adenine dinucleotide + spermidine <-> proton + nicotinamide adenine dinucleotide - reduced + dehydrospermidine  (cytosol)
   Genes: Dhps

13. dehydrospermidine:N-4-aminobutylidenetransferase
   dehydrospermidine <-> 1 3 diaminopropane c3h12n2 + 1-pyrrolinium  (cytosol)
   Genes: Dhps

14. RE1899
   spermidine + l-lysinium(1+) <-> 1 3 diaminopropane c3h12n2 + deoxyhypusine  (cytosol)

15. 4-Aminobutanal dehydratase, EC 2.6.1.82
   4-aminobutanal <-> h2o + 1-pyrrolinium  (cytosol)

16. spermine synthase, EC 2.5.1.16, 2.5.1.22
   s-adenosylmethioninamine + spermidine -> proton + spermine c10h30n4 + 5-methylthioadenosine  (cytosol)
   Genes: Sms or LOC100769680 or LOC100765797 or LOC100769528

17. HCO3 equilibration reaction, EC 4.2.1.1
   h2o + co2 <-> proton + bicarbonate  (cytosol)
   Genes: Ca2 or Ca3 or Ca1 or Ca13 or Ca4 or Ca7 or Ca12 or Ca14

18. HCO3 equilibration reaction, mitochondrial, EC 4.2.1.1
   h2o + co2 <-> proton + bicarbonate  (mitochondrion)
   Genes: Ca5a or Ca5b

19. pyrroline-5-carboxylate reductase, EC 1.5.1.2, 1.5.99.8
   2 proton + nicotinamide adenine dinucleotide - reduced + 1-pyrroline-5-carboxylate -> nicotinamide adenine dinucleotide + l-proline  (cytosol)
   Genes: Pycr2 or Pycr3

20. RE0688
   o2 + h2o + spermine c10h30n4 -> spermine monoaldehyde + hydrogen peroxide + ammonium  (extracellular space)
   Genes: LOC100771382 or LOC100763954 or Aoc3

21. RE0827
   o2 + h2o + spermine monoaldehyde -> hydrogen peroxide + ammonium + spermine dialdehyde  (extracellular space)
   Genes: LOC100771382 or LOC100763954 or Aoc3

22. RE0688
   h2o + o2 + spermine(4+) -> hydrogen peroxide + ammonium + spermine monoaldehyde  (peroxisome)
   Genes: LOC100763954

23. RE0827
   h2o + o2 + spermine monoaldehyde -> hydrogen peroxide + ammonium + spermine dialdehyde  (peroxisome)
   Genes: LOC100763954

24. RE0689
   o2 + h2o + spermidine -> hydrogen peroxide + ammonium + spermidine monoaldehyde 2  (extracellular space)
   Genes: LOC100771382 or LOC100763954 or Aoc3

25. RE0690
   o2 + h2o + spermidine monoaldehyde 2 -> hydrogen peroxide + ammonium + spermidine dialdehyde  (extracellular space)
   Genes: LOC100771382 or LOC100763954 or Aoc3

26. RE0828
   o2 + h2o + spermidine -> hydrogen peroxide + ammonium + spermidine monoaldehyde 1  (extracellular space)
   Genes: LOC100771382 or LOC100763954 or Aoc3

27. RE3367
   o2 + h2o + spermidine monoaldehyde 1 -> hydrogen peroxide + ammonium + spermidine dialdehyde  (extracellular space)
   Genes: LOC100771382 or LOC100763954

28. Sarcosine dehydrogenase (m)
   flavin adenine dinucleotide oxidized + sarcosine c3h7no2 + 5,6,7,8-tetrahydrofolate -> glycine + flavin adenine dinucleotide reduced + 5,10-methylenetetrahydrofolate  (mitochondrion)
   Genes: Sardh

29. glutamine-pyruvate aminotransferase, EC 2.6.1.15
   l-glutamine + pyruvate -> l-alanine + 2-oxoglutaramate  (cytosol)

30. glutamine-pyruvate aminotransferase (mitochondrial), EC 2.6.1.15
   pyruvate + l-glutamine -> l-alanine + 2-oxoglutaramate  (mitochondrion)

31. 2-Oxoglutaramate amidohydrolase (mitochondrial), EC 3.5.1.111, 3.5.1.3
   h2o + 2-oxoglutaramate -> ammonium + 2-oxoglutarate  (mitochondrion)
   Genes: Nit2